AGORA2 Cutibacterium acnes J139: CoA synthesis
Organism: Cutibacterium acnes J139
10 reactions and 11 genes.

- 2-Dehydropantoate ⇌ 3-methyl-2-oxobutanoate + formaldehyde in the cytosol. 2 dehydropantoate formaldehyde lyase 3 methyl 2 oxobutanoate forming, encoded by HMPREF9206_RS01115.
- apoprotein + CoA → acyl carrier protein + H+ + adenosine 3,5-bismonophosphate(4-) in the cytosol. acyl-carrier protein synthase (EC 2.7.8.7), encoded by HMPREF9206_RS00905 or (WP_002514490.1 or HMPREF9206_RS02220).
- 2-Dehydropantoate + H+ + NADPH → NADP+ + (R)-Pantoate in the cytosol. 2-dehydropantoate 2-reductase (EC 1.1.1.169), encoded by 679194.3.997.peg.
- ATP + (R)-Pantothenate → D-4-Phosphopantothenate + ADP + H+ in the cytosol. Pantothenate Kinase (EC 2.7.1.33), encoded by 679194.3.1968_7.peg.
- D-4-Phosphopantothenate + ATP + L-cysteine → N-((R)-4-Phosphopantothenoyl)-L-cysteine + AMP + H+ + Diphosphate in the cytosol. Phosphopantothenate-Cysteine Ligase (EC 6.3.2.-, 6.3.2.5), encoded by HMPREF9206_RS06475.
- N-((R)-4-Phosphopantothenoyl)-L-cysteine + H+ → CO2 + Pantetheine 4-phosphate in the cytosol. Phosphopantothenoylcysteine Decarboxylase (EC 4.1.1.36), encoded by 679194.3.805.peg.
- ATP + H+ + Pantetheine 4-phosphate → Dephospho-CoA + Diphosphate in the cytosol. Phosphopantetheine Adenylyltransferase (Ec 2.7.7.3), encoded by 679194.3.1483_15.peg or 679194.3.937_16.peg.
- ATP + Dephospho-CoA → ADP + CoA + H+ in the cytosol. Dephospho Coenzyme A Kinase (EC 2.7.1.24), encoded by 679194.3.1146_12.peg.
- ATP + pantetheine ⇌ ADP + H+ + Pantetheine 4-phosphate in the cytosol. ATP:Pantothenate 4-Phosphotransferase (EC 2.7.1.33), encoded by 679194.3.1968_7.peg.
- D-4-Phosphopantothenate + CTP + L-cysteine → N-((R)-4-Phosphopantothenoyl)-L-cysteine + CMP + H+ + Diphosphate in the cytosol. (R)-4-Phosphopantothenate:L-Cysteine Ligase Ec:6.3.2.5, encoded by 679194.3.805.peg.